iEC1364_W_unique_geranyl (ivanmm25/FLYCOP_tools): Methionine Metabolism
Organism: an organism or community that the file does not name
14 reactions and 14 genes.
The model file names no subsystems; reactions are grouped by the subsystem or pathway that their identifiers have in BiGG, VMH, KEGG or MetaCyc, so a group may be only a fragment of its pathway.

1. S-adenosylhomocysteine nucleosidase, EC 3.2.2.9
   H2O + S-Adenosyl-L-homocysteine -> Adenine + S-Ribosyl-L-homocysteine  (cytosol)
   Genes: ECW_m0156

2. S-ribosylhomocysteine cleavage enzyme, EC 4.4.1.21
   S-Ribosyl-L-homocysteine -> L-Homocysteine + 4,5-dihydroxy-2,3-pentanedione  (cytosol)
   Genes: ECW_m2885

3. 4,5-dihydroxy-2,3-pentanedione cyclization (spontaneous)
   4,5-dihydroxy-2,3-pentanedione -> (2R,4S)-2-methyl-2,4-dihydroxydihydrofuran-3-one  (cytosol)
   Genes: none (spontaneous)

4. (2R,4S)-2-methyl-2,3,3,4-tetrahydroxytetrahydrofuran synthesis (spontaneous)
   H2O + (2R,4S)-2-methyl-2,4-dihydroxydihydrofuran-3-one -> (2R,4S)-2-methyl-2,3,3,4-tetrahydroxytetrahydrofuran  (cytosol)
   Genes: none (spontaneous)

5. 4,5-dihydroxy-2,3-pentanedione cyclization (spontaneous)
   4,5-dihydroxy-2,3-pentanedione -> H2O + 4-hydroxy-5-methyl-3(2H)-furanone  (cytosol)
   Genes: none (spontaneous)

6. Methionine synthase, EC 2.1.1.13
   5-Methyltetrahydrofolate + L-Homocysteine -> L-Methionine + H+ + 5,6,7,8-Tetrahydrofolate  (cytosol)
   Genes: ECW_m4378 or ECW_m4131

7. Methionine adenosyltransferase, EC 2.5.1.6
   H2O + L-Methionine + ATP -> Phosphate + Diphosphate + S-Adenosyl-L-methionine  (cytosol)
   Genes: ECW_m3200

8. Methionine oxidation (spontaneous)
   L-Methionine + Hydrogen peroxide -> H2O + L-Methionine Sulfoxide  (cytosol)
   Genes: none (spontaneous)

9. L-methionine-S-oxide reductase, EC 1.8.4.13, 1.8.4.14
   Reduced thioredoxin + L-Methionine Sulfoxide -> H2O + L-Methionine + Oxidized thioredoxin  (cytosol)
   Genes: (ECW_m4582 and ECW_m2811) or (ECW_m4582 and ECW_m4079) or (ECW_m3823 and ECW_m2811) or (ECW_m3823 and ECW_m4079)

10. Methionine oxidation 2 (spontaneous)
   L-Methionine + Hydrogen peroxide -> H2O + L-methionine-R-sulfoxide  (cytosol)
   Genes: none (spontaneous)

11. L-methionine-R-sulfoxide reductase, EC 1.8.4.14
   Reduced thioredoxin + L-methionine-R-sulfoxide -> H2O + L-Methionine + Oxidized thioredoxin  (cytosol)
   Genes: (ECW_m1947 and ECW_m2811) or (ECW_m1947 and ECW_m4079)

12. Homoserine O-succinyltransferase, EC 2.3.1.46
   Succinyl-CoA + L-Homoserine -> Coenzyme A + O-Succinyl-L-homoserine  (cytosol)
   Genes: ECW_m4372

13. O-succinylhomoserine lyase (L-cysteine), EC 2.5.1.48
   L-Cysteine + O-Succinyl-L-homoserine -> H+ + L-Cystathionine + Succinate  (cytosol)
   Genes: ECW_m4296

14. Cystathionine b-lyase, EC 4.4.1.8
   H2O + L-Cystathionine -> Ammonium + Pyruvate + L-Homocysteine  (cytosol)
   Genes: ECW_m1788 or ECW_m3279

Genes: ECW_m0156, ECW_m1788, ECW_m3279, ECW_m4372, ECW_m3200, ECW_m4378, ECW_m4131, ECW_m4582, ECW_m2811, ECW_m4079, ECW_m3823, ECW_m1947, ECW_m2885, ECW_m4296